One subsystem of YL31 (AGStecher/OMM12-Resource), a genome-scale metabolic model of Flavonifractor plautii: 6 reactions and 1 gene.

1. fumarate reductase, EC 1.3.5.1
   Fumarate + Menaquinol 8 => Succinate + Menaquinone 8  (cytosol)
   Genes: QQR05997_1

2. fumarate reductase complex (i.e. FRD, involved in anaerobic respiration, repressed in aerobic respiration), EC 1.3.5.1
   Succinate + Ubiquinone-8 => Fumarate + Ubiquinol-8  (cytosol)

3. fumarate reductase, EC 1.3.5.1
   Fumarate + 2-Demethylmenaquinol 8 => Succinate + 2-Demethylmenaquinone 8  (cytosol)
   Genes: QQR05997_1

4. Succinic dehydrogenase, EC 1.3.5.1
   Succinate + Ubiquinone-6 => Fumarate + Ubiquinol-6  (cytosol)

5. succinate dehydrogenase (menaquinol 7:0 proton), EC 1.3.5.1
   Fumarate [cytosol] + mql7 [extracellular space] <=> Succinate [cytosol] + Menaquinone 7 [extracellular space]
   Genes: QQR05997_1

6. succinate dehydrogenase (methylmenaquinol 7: 0proton), EC 1.3.5.1
   Fumarate [cytosol] + methymenaquinol 7 [extracellular space] => Succinate [cytosol] + methylmenaquinone 7 [extracellular space]
   Genes: QQR05997_1

Subsystem: succinate to plastoquinol oxidase